# Metabolic pathways - Klebsiella pneumoniae subsp. pneumoniae KPNIH27 (part 4 of 8)
KEGG pathway kpz01100
Organism: Klebsiella pneumoniae subsp. pneumoniae KPNIH27 (Prokaryotes > Bacteria > Enterobacteria > Klebsiella)
The steps and any description are KEGG's general ones. This genome's genes are matched to them by orthology.
Only part of this genome's gene assignments is listed here.

## Betaine biosynthesis, choline => betaine (module M00555, complete in this genome)
(1) Choline <=> Betaine aldehyde. Choline + Acceptor <=> Betaine aldehyde + Reduced acceptor (R01025, EC 1.1.99.1). Catalysed by choline dehydrogenase: KPNIH27_06560.
(2) Betaine aldehyde <=> Betaine. Betaine aldehyde + NAD+ + H2O <=> Betaine + NADH + 2 H+ (R02565, EC 1.2.1.8). Catalysed by betaine-aldehyde dehydrogenase: KPNIH27_06565. Alternatively: Betaine aldehyde + NADP+ + H2O <=> Betaine + NADPH + 2 H+ (R02566, EC 1.2.1.8). Catalysed by betaine-aldehyde dehydrogenase: KPNIH27_06565.

## Galactose degradation, Leloir pathway, galactose => alpha-D-glucose-1P (module M00632, complete in this genome)
(1) D-Galactose <=> alpha-D-Galactose (R10619, EC 5.1.3.3). Catalysed by aldose 1-epimerase: galM (KPNIH27_07480).
(2) alpha-D-Galactose <=> alpha-D-Galactose 1-phosphate. ATP + alpha-D-Galactose <=> ADP + alpha-D-Galactose 1-phosphate (R01092, EC 2.7.1.6). Catalysed by galactokinase: KPNIH27_07485.
(3) alpha-D-Galactose 1-phosphate + UDP-glucose <=> UDP-alpha-D-galactose + D-Glucose 1-phosphate. Reaction R00955.
(4) UDP-alpha-D-galactose <=> UDP-glucose. UDP-glucose <=> UDP-alpha-D-galactose (R00291, EC 5.1.3.2). Catalysed by UDP-glucose 4-epimerase: KPNIH27_07495.

## Dissimilatory nitrate reduction, nitrate => ammonia (module M00530, complete in this genome)
(1) Nitrate <=> Nitrite. Nitrite + Acceptor + H2O <=> Nitrate + Reduced acceptor (R00798, EC 1.7.99.-). Catalysed by nitrate reductase / nitrite oxidoreductase, alpha subunit: narZ (KPNIH27_13625), narZ (KPNIH27_15335); nitrate reductase / nitrite oxidoreductase, beta subunit: narH (KPNIH27_13630), narH (KPNIH27_15330); nitrate reductase gamma subunit: narI (KPNIH27_13640), narI (KPNIH27_15320). Alternatively: Nitrate + Hydroquinone <=> Nitrite + Quinone + H2O (R09497, EC 1.7.5.1). Catalysed by nitrate reductase / nitrite oxidoreductase, alpha subunit: narZ; nitrate reductase / nitrite oxidoreductase, beta subunit: narH; nitrate reductase gamma subunit: narI.
(2) Nitrite <=> Ammonia. Ammonia + 3 NAD+ + 2 H2O <=> Nitrite + 3 NADH + 3 H+ (R00787, EC 1.7.1.15). Catalysed by nitrite reductase (NADH) small subunit: nirD (KPNIH27_23365).

## Catechol ortho-cleavage, catechol => 3-oxoadipate (module M00568, complete in this genome)
(1) Catechol <=> cis,cis-Muconate. Reaction R00817.
(2) cis,cis-Muconate <=> (S)-5-Oxo-2,5-dihydrofuran-2-acetate (R06989, EC 5.5.1.1). Catalysed by muconate cycloisomerase: KPNIH27_13600.
(3) (S)-5-Oxo-2,5-dihydrofuran-2-acetate <=> 2-Oxo-2,3-dihydrofuran-5-acetate (R06990, EC 5.3.3.4). Catalysed by muconolactone D-isomerase: KPNIH27_13595.
(4) 2-Oxo-2,3-dihydrofuran-5-acetate <=> 3-Oxoadipate. 2-Oxo-2,3-dihydrofuran-5-acetate + H2O <=> 3-Oxoadipate (R02991, EC 3.1.1.24). Catalysed by 3-oxoadipate enol-lactonase: KPNIH27_11925.

## Isoleucine biosynthesis, threonine => 2-oxobutanoate => isoleucine (module M00570, complete in this genome)
(1) L-Threonine <=> 2-Oxobutanoate. L-Threonine <=> 2-Oxobutanoate + Ammonia (R00996, EC 4.3.1.19). Catalysed by threonine dehydratase: KPNIH27_00655, KPNIH27_15975.
(2) 2-Oxobutanoate <=> (S)-2-Aceto-2-hydroxybutanoate. Pyruvate + 2-Oxobutanoate <=> (S)-2-Aceto-2-hydroxybutanoate + CO2 (R08648, EC 2.2.1.6). Catalysed by acetolactate synthase II small subunit: ilvM.
(3) (S)-2-Aceto-2-hydroxybutanoate => (R)-3-Hydroxy-3-methyl-2-oxopentanoate. Reaction R05069.
(4) (R)-3-Hydroxy-3-methyl-2-oxopentanoate => (R)-2,3-Dihydroxy-3-methylpentanoate. Reaction R05068.
(5) (R)-2,3-Dihydroxy-3-methylpentanoate <=> (S)-3-Methyl-2-oxopentanoic acid. Reaction R05070.
(6) (S)-3-Methyl-2-oxopentanoic acid <=> L-Isoleucine. L-Isoleucine + 2-Oxoglutarate <=> (S)-3-Methyl-2-oxopentanoic acid + L-Glutamate (R02199, EC 2.6.1.42). Catalysed by branched-chain amino acid aminotransferase: KPNIH27_00645.

## Leucine biosynthesis, 2-oxoisovalerate => 2-oxoisocaproate (module M00432, complete in this genome)
(1) 3-Methyl-2-oxobutanoic acid + Acetyl-CoA <=> alpha-Isopropylmalate. alpha-Isopropylmalate + CoA <=> Acetyl-CoA + 3-Methyl-2-oxobutanoic acid + H2O (R01213, EC 2.3.3.13). Catalysed by 2-isopropylmalate synthase: KPNIH27_03860, KPNIH27_19735.
(2) alpha-Isopropylmalate => (2R,3S)-3-Isopropylmalate. alpha-Isopropylmalate <=> 2-Isopropylmaleate + H2O (R03968, EC 4.2.1.33). Catalysed by 3-isopropylmalate/(R)-2-methylmalate dehydratase small subunit: leuD (KPNIH27_03845). Then: (2R,3S)-3-Isopropylmalate <=> 2-Isopropylmaleate + H2O (R04001, EC 4.2.1.33). Catalysed by 3-isopropylmalate/(R)-2-methylmalate dehydratase small subunit: leuD.
(3) (2R,3S)-3-Isopropylmalate <=> 4-Methyl-2-oxopentanoate. Reaction R04426 then R01652.

## Phosphatidylethanolamine (PE) biosynthesis, PA => PS => PE (module M00093, complete in this genome)
(1) Phosphatidate <=> CDP-diacylglycerol. CTP + Phosphatidate <=> Diphosphate + CDP-diacylglycerol (R01799, EC 2.7.7.41). Catalysed by phosphatidate cytidylyltransferase: cdsA (KPNIH27_04415).
(2) CDP-diacylglycerol <=> Phosphatidylserine. CDP-diacylglycerol + L-Serine <=> CMP + Phosphatidylserine (R01800, EC 2.7.8.8). Catalysed by CDP-diacylglycerol---serine O-phosphatidyltransferase: pssA (KPNIH27_19330).
(3) Phosphatidylserine <=> Phosphatidylethanolamine. Phosphatidylserine <=> Phosphatidylethanolamine + CO2 (R02055, EC 4.1.1.65). Catalysed by phosphatidylserine decarboxylase: psd (KPNIH27_02055).

## Cysteine biosynthesis, serine => cysteine (module M00021, complete in this genome)
(1) L-Serine <=> O-Acetyl-L-serine. L-Serine + Acetyl-CoA <=> O-Acetyl-L-serine + CoA (R00586, EC 2.3.1.30). Catalysed by serine O-acetyltransferase: cysE (KPNIH27_24395).
(2) O-Acetyl-L-serine + Hydrogen sulfide <=> L-Cysteine. O-Acetyl-L-serine + Hydrogen sulfide <=> L-Cysteine + Acetate (R00897, EC 2.5.1.47). Catalysed by cysteine synthase: KPNIH27_05625.

## Adenine ribonucleotide biosynthesis, IMP => ADP,ATP (module M00049, complete in this genome)
(1) IMP <=> N6-(1,2-Dicarboxyethyl)-AMP. Reaction R01135.
(2) N6-(1,2-Dicarboxyethyl)-AMP <=> AMP. Reaction R01083.
(3) AMP <=> ADP. ATP + AMP <=> 2 ADP (R00127, EC 2.7.4.3). Catalysed by adenylate kinase: adk (KPNIH27_05870).
(4) ADP <=> ATP. ATP + NDP <=> ADP + Nucleoside triphosphate (R00331, EC 2.7.4.6). Catalysed by nucleoside-diphosphate kinase: KPNIH27_18750.

## GABA biosynthesis, prokaryotes, putrescine => GABA (module M00136, complete in this genome)
(1) Putrescine <=> gamma-L-Glutamylputrescine. ATP + L-Glutamate + Putrescine <=> ADP + Orthophosphate + gamma-L-Glutamylputrescine (R07414, EC 6.3.1.11). Catalysed by gamma-glutamylputrescine synthase: KPNIH27_08955.
(2) gamma-L-Glutamylputrescine <=> gamma-Glutamyl-gamma-aminobutyraldehyde. gamma-L-Glutamylputrescine + H2O + Oxygen <=> gamma-Glutamyl-gamma-aminobutyraldehyde + Ammonia + Hydrogen peroxide (R07415, EC 1.4.3.-). Catalysed by gamma-glutamylputrescine oxidase: KPNIH27_08935.
(3) gamma-Glutamyl-gamma-aminobutyraldehyde <=> 4-(L-gamma-Glutamylamino)butanoate. Reaction R07417 or R07418.
(4) 4-(L-gamma-Glutamylamino)butanoate <=> 4-Aminobutanoate. Reaction R07419.

## Cysteine biosynthesis, homocysteine + serine => cysteine (module M00338, complete in this genome)
(1) L-Serine + L-Homocysteine <=> L-Cystathionine. L-Serine + L-Homocysteine <=> L-Cystathionine + H2O (R01290, EC 4.2.1.22). Catalysed by cystathionine beta-synthase: KPNIH27_21645.
(2) L-Cystathionine <=> L-Cysteine. L-Cystathionine + H2O <=> L-Cysteine + Ammonia + 2-Oxobutanoate (R01001, EC 4.4.1.1). Catalysed by cystathionine gamma-lyase: KPNIH27_21650.

## Phosphate acetyltransferase-acetate kinase pathway, acetyl-CoA => acetate (module M00579, complete in this genome)
(1) Acetyl-CoA <=> Acetyl phosphate. Acetyl-CoA + Orthophosphate <=> CoA + Acetyl phosphate (R00230, EC 2.3.1.8). Catalysed by phosphotransacetylase: KPNIH27_18475; phosphate acetyltransferase: KPNIH27_17945.
(2) Acetyl phosphate <=> Acetate. ATP + Acetate <=> ADP + Acetyl phosphate (R00315, EC 2.7.2.1). Catalysed by acetate kinase: KPNIH27_17940.

## Glycogen degradation, glycogen => glucose-6P (module M00855, complete in this genome)
(1) Starch <=> D-Glucose 1-phosphate. Starch + Orthophosphate <=> Amylose + D-Glucose 1-phosphate (R02111, EC 2.4.1.1). Catalysed by glycogen phosphorylase: KPNIH27_23540, KPNIH27_23580; 4-alpha-glucanotransferase: malQ (KPNIH27_23535); pullulanase: KPNIH27_04275.
(2) D-Glucose 1-phosphate <=> D-Glucose 6-phosphate (R08639, EC 5.4.2.2). Catalysed by phosphoglucomutase: KPNIH27_07215.

## Proline degradation, proline => glutamate (module M00970, complete in this genome)
(1) L-Proline <=> (S)-1-Pyrroline-5-carboxylate. L-Proline + Quinone <=> (S)-1-Pyrroline-5-carboxylate + Hydroquinone (R01253, EC 1.5.5.2). Catalysed by RHH-type transcriptional regulator, proline utilization regulon repressor / proline dehydrogenase / delta 1-pyrroline-5-carboxylate dehydrogenase: putA (KPNIH27_09065).
(2) (S)-1-Pyrroline-5-carboxylate <=> L-Glutamate 5-semialdehyde. L-Glutamate 5-semialdehyde <=> (S)-1-Pyrroline-5-carboxylate + H2O (R03314). Non-enzymatic.
(3) L-Glutamate 5-semialdehyde <=> L-Glutamate. L-Glutamate 5-semialdehyde + NADP+ + H2O <=> L-Glutamate + NADPH + H+ (R13148, EC 1.2.1.88). Catalysed by RHH-type transcriptional regulator, proline utilization regulon repressor / proline dehydrogenase / delta 1-pyrroline-5-carboxylate dehydrogenase: putA.

## UDP-GlcA/GalA biosynthesis, UDP-Glc => UDP-GlcA => UDP-GalA (module M00999, complete in this genome)
(1) UDP-glucose <=> UDP-glucuronate. UDP-glucose + H2O + 2 NAD+ <=> UDP-glucuronate + 2 NADH + 2 H+ (R00286, EC 1.1.1.22). Catalysed by UDPglucose 6-dehydrogenase: KPNIH27_17000.
(2) UDP-glucuronate <=> UDP-D-galacturonate (R01385, EC 5.1.3.6). Catalysed by UDP-glucuronate 4-epimerase: KPNIH27_16995.

## UDP-ManNAcA biosynthesis, UDP-GlcNAc => UDP-ManNAcA (module M01014, complete in this genome)
(1) UDP-N-acetyl-alpha-D-glucosamine <=> UDP-N-acetyl-D-mannosamine (R00420, EC 5.1.3.14). Catalysed by UDP-N-acetylglucosamine 2-epimerase (non-hydrolysing): KPNIH27_00730.
(2) UDP-N-acetyl-D-mannosamine <=> UDP-N-acetyl-D-mannosaminouronate. UDP-N-acetyl-D-mannosamine + 2 NAD+ + H2O <=> UDP-N-acetyl-D-mannosaminouronate + 2 NADH + 2 H+ (R03317, EC 1.1.1.336). Catalysed by UDP-N-acetyl-D-mannosaminuronic acid dehydrogenase: wecC (KPNIH27_00735).

## Reductive citrate cycle (Arnon-Buchanan cycle) (module M00173, partly present)
(1) Acetyl-CoA <=> Pyruvate. Reaction R01196 (KPNIH27_11370), as in the alternative to steps 1-3 of module M00307. Alternatively: Reaction R10866 (KPNIH27_11370), as in the alternative to steps 1-3 of module M00307.
(2) Pyruvate <=> Phosphoenolpyruvate. ATP + Pyruvate + H2O <=> AMP + Phosphoenolpyruvate + Orthophosphate (R00199, EC 2.7.9.2). Catalysed by pyruvate, water dikinase: KPNIH27_15060.
(3) Phosphoenolpyruvate <=> Oxaloacetate. Orthophosphate + Oxaloacetate <=> H2O + Phosphoenolpyruvate + CO2 (R00345, EC 4.1.1.31). Catalysed by phosphoenolpyruvate carboxylase: KPNIH27_00520.
(4) Oxaloacetate <=> (S)-Malate. Reaction R00342 (KPNIH27_22815), as in step 10 of module M00009.
(5) (S)-Malate <=> Fumarate. Reaction R01082 (KPNIH27_14915, KPNIH27_11790, KPNIH27_11940, fumC), as in step 9 of module M00009.
(6) Fumarate <=> Succinate. Reaction R02164 (sdhA, sdhB, sdhC, sdhD, KPNIH27_02035, KPNIH27_02030, KPNIH27_02025, KPNIH27_02020), as in step 8 of module M00009.
(7) Succinate <=> Succinyl-CoA. Reaction R00405 (KPNIH27_07350, sucC), as in step 7 of module M00009.
(8) Succinyl-CoA <=> 2-Oxoglutarate. Reaction R01197.
(9) 2-Oxoglutarate <=> Isocitrate. Reaction R00267 (KPNIH27_09585), as in step 3 of module M00009.
(10) Isocitrate <=> cis-Aconitate. Reaction R01900 (KPNIH27_04085, KPNIH27_10575), as in step 2 of module M00009.
(11) cis-Aconitate <=> Citrate. Reaction R01325 (KPNIH27_04085, KPNIH27_10575), as in step 2 of module M00009.
(12) Citrate <=> (3S)-Citryl-CoA. Reaction R01322.
(13) (3S)-Citryl-CoA <=> Oxaloacetate + Acetyl-CoA. Reaction R00354.

## Methionine biosynthesis, aspartate => homoserine => methionine (module M00017, partly present)
(1) L-Aspartate <=> 4-Phospho-L-aspartate. Reaction R00480 (KPNIH27_01340, thrA, metL), as in step 1 of module M00018.
(2) 4-Phospho-L-aspartate <=> L-Aspartate 4-semialdehyde. Reaction R02291 (KPNIH27_13075, KPNIH27_23605), as in step 2 of module M00018.
(3) L-Aspartate 4-semialdehyde <=> L-Homoserine. Reaction R01773 (thrA, metL), as in step 3 of module M00018. Alternatively: Reaction R01775 (thrA, metL), as in step 3 of module M00018.
(4) L-Homoserine <=> O-Succinyl-L-homoserine. Reaction R01777.
(5) O-Succinyl-L-homoserine <=> L-Cystathionine. Reaction R03260.
(6) From the product of step 3: L-Homoserine <=> O-Phospho-L-homoserine. Reaction R01771 (KPNIH27_03525), as in step 4 of module M00018.
(7) O-Phospho-L-homoserine <=> L-Cystathionine. Reaction R13363.
(8) L-Cystathionine <=> L-Homocysteine. L-Cystathionine + H2O <=> L-Homocysteine + Ammonia + Pyruvate (R01286, EC 4.4.1.13). Catalysed by cysteine-S-conjugate beta-lyase: KPNIH27_21740.
(9) L-Homocysteine <=> L-Methionine. 5-Methyltetrahydrofolate + L-Homocysteine <=> Tetrahydrofolate + L-Methionine (R00946, EC 2.1.1.13). Catalysed by 5-methyltetrahydrofolate--homocysteine methyltransferase: metH (KPNIH27_01310).

## Xylene degradation, xylene => methylbenzoate (module M00537, partly present)
(1) p-Xylene <=> 4-Methylbenzyl alcohol. Reaction R05288.
(2) 4-Methylbenzyl alcohol <=> p-Tolualdehyde. 4-Methylbenzyl alcohol + NAD+ <=> p-Tolualdehyde + NADH + H+ (R05282, EC 1.1.1.90). Catalysed by aryl-alcohol dehydrogenase: KPNIH27_13985.
(3) p-Tolualdehyde <=> Toluate. p-Tolualdehyde + NADP+ + H2O <=> Toluate + NADPH + H+ (R05289, EC 1.2.1.28). Catalysed by benzaldehyde dehydrogenase (NAD): KPNIH27_13825.
(4) New starting compound: o-Xylene <=> 2-Methylbenzyl alcohol. Reaction R05442.
(5) 2-Methylbenzyl alcohol <=> 2-Methylbenzaldehyde. 2-Methylbenzyl alcohol + NAD+ <=> 2-Methylbenzaldehyde + NADH + H+ (R05348, EC 1.1.1.90). Catalysed by aryl-alcohol dehydrogenase: KPNIH27_13985.
(6) 2-Methylbenzaldehyde <=> o-Toluate. 2-Methylbenzaldehyde + NADP+ + H2O <=> o-Toluate + NADPH + H+ (R05663, EC 1.2.1.28). Catalysed by benzaldehyde dehydrogenase (NAD): KPNIH27_13825.
(7) New starting compound: m-Xylene <=> 3-Methylbenzyl alcohol. Reaction R05443.
(8) 3-Methylbenzyl alcohol <=> 3-Methylbenzaldehyde. 3-Methylbenzyl alcohol + NAD+ <=> 3-Methylbenzaldehyde + NADH + H+ (R05347, EC 1.1.1.90). Catalysed by aryl-alcohol dehydrogenase: KPNIH27_13985.
(9) 3-Methylbenzaldehyde <=> m-Methylbenzoate. 3-Methylbenzaldehyde + NADP+ + H2O <=> m-Methylbenzoate + NADPH + H+ (R05664, EC 1.2.1.28). Catalysed by benzaldehyde dehydrogenase (NAD): KPNIH27_13825.

## Methylcitrate cycle (module M00982, partly present)
(1) Oxaloacetate + Propanoyl-CoA <=> 2-Methylcitrate. Reaction R00931.
(2) 2-Methylcitrate <=> 2-Methyl-trans-aconitate. Reaction R11263.
(3) 2-Methyl-trans-aconitate <=> (Z)-But-2-ene-1,2,3-tricarboxylate. Reaction R11264.
(4) (Z)-But-2-ene-1,2,3-tricarboxylate <=> (2S,3R)-3-Hydroxybutane-1,2,3-tricarboxylate. (2S,3R)-3-Hydroxybutane-1,2,3-tricarboxylate <=> (Z)-But-2-ene-1,2,3-tricarboxylate + H2O (R04425, EC 4.2.1.99). Catalysed by aconitate hydratase 2 / 2-methylisocitrate dehydratase: KPNIH27_04085; aconitate hydratase A / 2-methylisocitrate dehydratase: KPNIH27_10575.
(5) (2S,3R)-3-Hydroxybutane-1,2,3-tricarboxylate <=> Succinate. (2S,3R)-3-Hydroxybutane-1,2,3-tricarboxylate <=> Pyruvate + Succinate (R00409, EC 4.1.3.30). Catalysed by isocitrate/methylisocitrate lyase: KPNIH27_01295.
(6) Succinate <=> Fumarate. Reaction R02164 (sdhA, sdhB, sdhC, sdhD, KPNIH27_02035, KPNIH27_02030, KPNIH27_02025, KPNIH27_02020), as in step 8 of module M00009.
(7) Fumarate <=> (S)-Malate. Reaction R01082 (KPNIH27_14915, KPNIH27_11790, KPNIH27_11940, fumC), as in step 9 of module M00009.
(8) (S)-Malate <=> Oxaloacetate. Reaction R00342 (KPNIH27_22815), as in step 10 of module M00009. Alternatively: Reaction R00361 (KPNIH27_11980, KPNIH27_17655), as in step 10 of module M00009.

## Arginine biosynthesis, glutamate => acetylcitrulline => arginine (module M00845, partly present)
(1) L-Glutamate <=> N-Acetyl-L-glutamate. Reaction R00259 (KPNIH27_20785), as in step 1 of module M00028.
(2) N-Acetyl-L-glutamate <=> N-Acetyl-L-glutamate 5-phosphate. Reaction R02649.
(3) N-Acetyl-L-glutamate 5-phosphate <=> N-Acetyl-L-glutamate 5-semialdehyde. Reaction R03443.
(4) N-Acetyl-L-glutamate 5-semialdehyde <=> N-Acetylornithine. Reaction R02283 (argD), as in step 4 of module M00028.
(5) N-Acetylornithine + Carbamoyl phosphate <=> N-Acetyl-L-citrulline. Reaction R07245.
(6) N-Acetyl-L-citrulline <=> L-Citrulline. N-Acetyl-L-citrulline + H2O <=> Acetate + L-Citrulline (R09107, EC 3.5.1.16). Catalysed by acetylornithine deacetylase: KPNIH27_00525.
(7) L-Citrulline + L-Aspartate <=> N-(L-Arginino)succinate. ATP + L-Citrulline + L-Aspartate <=> AMP + Diphosphate + N-(L-Arginino)succinate (R01954, EC 6.3.4.5). Catalysed by argininosuccinate synthase: KPNIH27_22540.
(8) N-(L-Arginino)succinate <=> L-Arginine + Fumarate. N-(L-Arginino)succinate <=> Fumarate + L-Arginine (R01086, EC 4.3.2.1). Catalysed by argininosuccinate lyase: KPNIH27_00540.

## Adenine ribonucleotide degradation, AMP => Urate (module M00958, partly present)
(1) AMP <=> IMP. Reaction R00181.
(2) IMP <=> Inosine. IMP + H2O <=> Inosine + Orthophosphate (R01126, EC 3.1.3.5). Catalysed by 5'-nucleotidase: KPNIH27_07145; 5'/3'-nucleotidase: surE (KPNIH27_20195); 5'-nucleotidase / UDP-sugar diphosphatase: ushA (KPNIH27_05900).
(3) From the substrate of step 1: AMP <=> Adenosine. AMP + H2O <=> Adenosine + Orthophosphate (R00183, EC 3.1.3.5). Catalysed by 5'-nucleotidase: KPNIH27_07145; 5'/3'-nucleotidase: surE; 5'-nucleotidase / UDP-sugar diphosphatase: ushA.
(4) Adenosine <=> Inosine. Adenosine + H2O <=> Inosine + Ammonia (R01560, EC 3.5.4.4). Catalysed by purine-nucleoside/S-methyl-5'-thioadenosine phosphorylase / adenosine deaminase: KPNIH27_19370.
(5) Inosine <=> Hypoxanthine. Inosine + Orthophosphate <=> Hypoxanthine + alpha-D-Ribose 1-phosphate (R01863, EC 2.4.2.1). Catalysed by purine-nucleoside phosphorylase: deoD (KPNIH27_03430); purine-nucleoside/S-methyl-5'-thioadenosine phosphorylase / adenosine deaminase: KPNIH27_19370; purine/pyrimidine-nucleoside phosphorylase: KPNIH27_05240.
(6) Hypoxanthine <=> Xanthine. Reaction R01768 or R01769.
(7) Xanthine <=> Urate. Reaction R02103 or R02107.

## GABA (gamma-Aminobutyrate) shunt (module M00027, partly present)
(1) L-Glutamate <=> 4-Aminobutanoate. Reaction R00261.
(2) 4-Aminobutanoate <=> Succinate semialdehyde. 4-Aminobutanoate + 2-Oxoglutarate <=> Succinate semialdehyde + L-Glutamate (R01648, EC 2.6.1.19). Catalysed by 4-aminobutyrate aminotransferase: KPNIH27_23740; 4-aminobutyrate aminotransferase / (S)-3-amino-2-methylpropionate transaminase / 5-aminovalerate transaminase: KPNIH27_04760.
(3) Succinate semialdehyde <=> Succinate. Succinate semialdehyde + NAD+ + H2O <=> Succinate + NADH + H+ (R00713, EC 1.2.1.16). Catalysed by succinate-semialdehyde dehydrogenase / glutarate-semialdehyde dehydrogenase: KPNIH27_03060, gabD (KPNIH27_04765), gabD (KPNIH27_08910), KPNIH27_26635, KPNIH27_29420. Alternatively: Succinate semialdehyde + NADP+ + H2O <=> Succinate + NADPH + H+ (R00714, EC 1.2.1.16, 1.2.1.79). Catalysed by succinate-semialdehyde dehydrogenase / glutarate-semialdehyde dehydrogenase: KPNIH27_03060, gabD, KPNIH27_26635, KPNIH27_29420.

## Methionine degradation (module M00035, partly present)
(1) L-Methionine <=> S-Adenosyl-L-methionine. Reaction R00177.
(2) S-Adenosyl-L-methionine <=> S-Adenosyl-L-homocysteine. S-Adenosyl-L-methionine + DNA cytosine <=> S-Adenosyl-L-homocysteine + 5-Methylcytosine in DNA (R04858, EC 2.1.1.37). Catalysed by DNA (cytosine-5)-methyltransferase 1: KPNIH27_16655.
(3) S-Adenosyl-L-homocysteine <=> L-Homocysteine. S-Adenosyl-L-homocysteine + H2O <=> Adenosine + L-Homocysteine (R00192, EC 3.13.2.1). Catalysed by adenosylhomocysteinase: KPNIH27_16850.
(4) L-Serine + L-Homocysteine <=> L-Cystathionine. Reaction R01290 (KPNIH27_21645), as in step 1 of module M00338.

## Guanine ribonucleotide biosynthesis, IMP => GDP,GTP (module M00050, partly present)
(1) IMP <=> Xanthosine 5'-phosphate. IMP + NAD+ + H2O <=> Xanthosine 5'-phosphate + NADH + H+ (R01130, EC 1.1.1.205). Catalysed by IMP dehydrogenase: KPNIH27_18695.
(2) Xanthosine 5'-phosphate <=> GMP. Reaction R01230 or R01231.
(3) GMP <=> GDP. ATP + GMP <=> ADP + GDP (R00332, EC 2.7.4.8). Catalysed by guanylate kinase: gmk (KPNIH27_24670).
(4) GDP <=> GTP. ATP + GDP <=> ADP + GTP (R00330, EC 2.7.4.6). Catalysed by nucleoside-diphosphate kinase: KPNIH27_18750.

## C10-C20 isoprenoid biosynthesis, bacteria (module M00364, partly present)
(1) Dimethylallyl diphosphate + Isopentenyl diphosphate <=> Geranyl diphosphate. Dimethylallyl diphosphate + Isopentenyl diphosphate <=> Diphosphate + Geranyl diphosphate (R01658, EC 2.5.1.1). Catalysed by farnesyl diphosphate synthase: KPNIH27_05440.
(2) Geranyl diphosphate + Isopentenyl diphosphate <=> trans,trans-Farnesyl diphosphate. Geranyl diphosphate + Isopentenyl diphosphate <=> Diphosphate + trans,trans-Farnesyl diphosphate (R02003, EC 2.5.1.10). Catalysed by farnesyl diphosphate synthase: KPNIH27_05440.
(3) trans,trans-Farnesyl diphosphate + Isopentenyl diphosphate <=> Geranylgeranyl diphosphate. Reaction R02061.

## Toluene degradation, toluene => benzoate (module M00538, partly present)
(1) Toluene <=> Benzyl alcohol. Reaction R02550.
(2) Benzyl alcohol <=> Benzaldehyde. Benzyl alcohol + NAD+ <=> Benzaldehyde + NADH + H+ (R01763, EC 1.1.1.90). Catalysed by aryl-alcohol dehydrogenase: KPNIH27_13985.
(3) Benzaldehyde <=> Benzoate. Benzaldehyde + NAD+ + H2O <=> Benzoate + NADH + H+ (R01419, EC 1.2.1.28). Catalysed by benzaldehyde dehydrogenase (NAD): KPNIH27_13825.

## Guanine ribonucleotide degradation, GMP => Urate (module M00959, partly present)
(1) GMP <=> Guanosine. GMP + H2O <=> Guanosine + Orthophosphate (R01227, EC 3.1.3.5). Catalysed by 5'-nucleotidase: KPNIH27_07145; 5'/3'-nucleotidase: surE; 5'-nucleotidase / UDP-sugar diphosphatase: ushA.
(2) Guanosine <=> Guanine. Guanosine + Orthophosphate <=> Guanine + alpha-D-Ribose 1-phosphate (R02147, EC 2.4.2.1). Catalysed by purine-nucleoside phosphorylase: deoD; purine-nucleoside/S-methyl-5'-thioadenosine phosphorylase / adenosine deaminase: KPNIH27_19370; purine/pyrimidine-nucleoside phosphorylase: KPNIH27_05240.
(3) Guanine <=> Xanthine. Reaction R01676.
(4) Xanthine <=> Urate. Reaction R02103 or R02107.

## Further reactions
- 3-Hydroxypropionyl-CoA <=> Propenoyl-CoA. 3-Hydroxypropionyl-CoA <=> Propenoyl-CoA + H2O (R03045, EC 4.2.1.17). Catalysed by enoyl-CoA hydratase: KPNIH27_11575; 3-hydroxyacyl-CoA dehydrogenase / enoyl-CoA hydratase / 3-hydroxybutyryl-CoA epimerase: fadJ; 3-hydroxyacyl-CoA dehydrogenase / enoyl-CoA hydratase / 3-hydroxybutyryl-CoA epimerase / enoyl-CoA isomerase: fadB.
- Propenoyl-CoA <=> Propanoyl-CoA. Propanoyl-CoA + NADP+ <=> Propenoyl-CoA + NADPH + H+ (R00919, EC 1.3.1.-). Catalysed by acrylyl-CoA reductase (NADPH): KPNIH27_16740.
- 2-Hydroxy-2,4-pentadienoate <=> 4-Hydroxy-2-oxopentanoate. 2-Hydroxy-2,4-pentadienoate + H2O <=> 4-Hydroxy-2-oxopentanoate (R02601, EC 4.2.1.80). Catalysed by 2-keto-4-pentenoate hydratase: KPNIH27_14850.
- Acetaldehyde <=> Acetyl-CoA. Acetaldehyde + CoA + NAD+ <=> Acetyl-CoA + NADH + H+ (R00228, EC 1.2.1.10). Catalysed by aldehyde dehydrogenase: KPNIH27_18460; acetaldehyde dehydrogenase / alcohol dehydrogenase: KPNIH27_15260; acetaldehyde dehydrogenase: KPNIH27_14845.
- Propanal <=> Propanoyl-CoA. Propanal + NAD+ + CoA <=> Propanoyl-CoA + NADH + H+ (R09097, EC 1.2.1.87). Catalysed by propionaldehyde dehydrogenase: KPNIH27_20735.
- 3-Oxo-OPC8-CoA <=> OPC6-CoA. OPC6-CoA + Acetyl-CoA <=> CoA + 3-Oxo-OPC8-CoA (R07891, EC 2.3.1.16). Catalysed by acetyl-CoA acyltransferase: fadA, fadI.
- 3-Oxo-OPC6-CoA <=> OPC4-CoA. OPC4-CoA + Acetyl-CoA <=> CoA + 3-Oxo-OPC6-CoA (R07895, EC 2.3.1.16). Catalysed by acetyl-CoA acyltransferase: fadA, fadI.
- 3-Oxo-OPC4-CoA <=> (+)-7-Isojasmonic acid CoA. (+)-7-Isojasmonic acid CoA + Acetyl-CoA <=> CoA + 3-Oxo-OPC4-CoA (R07899, EC 2.3.1.16). Catalysed by acetyl-CoA acyltransferase: fadA, fadI.
- 2-Oxoglutarate <=> L-Glutamate. L-Glutamate + NADP+ + H2O <=> 2-Oxoglutarate + Ammonia + NADPH + H+ (R00248, EC 1.4.1.13, 1.4.1.3). Catalysed by glutamate dehydrogenase (NAD(P)+): KPNIH27_11665; glutamate synthase (NADPH) large chain: gltB (KPNIH27_22760).
- D-Erythrose 4-phosphate + Glycerone phosphate <=> Sedoheptulose 1,7-bisphosphate. Sedoheptulose 1,7-bisphosphate <=> Glycerone phosphate + D-Erythrose 4-phosphate (R01829, EC 4.1.2.13). Catalysed by fructose-bisphosphate aldolase, class II: KPNIH27_00270, KPNIH27_05315, KPNIH27_21425; fructose-bisphosphate aldolase, class I: KPNIH27_17240.
- 5'-Methylthioadenosine <=> 5-Methylthio-D-ribose. 5'-Methylthioadenosine + H2O <=> Adenine + 5-Methylthio-D-ribose (R01401, EC 3.2.2.9). Catalysed by adenosylhomocysteine nucleosidase: KPNIH27_04345.
- 5'-Methylthioadenosine <=> S-Methyl-5-thio-D-ribose 1-phosphate. 5'-Methylthioadenosine + Orthophosphate <=> Adenine + S-Methyl-5-thio-D-ribose 1-phosphate (R01402, EC 2.4.2.28). Catalysed by purine-nucleoside/S-methyl-5'-thioadenosine phosphorylase / adenosine deaminase: KPNIH27_19370.
- S-Methyl-5-thio-D-ribose 1-phosphate <=> S-Methyl-5-thio-D-ribulose 1-phosphate (R04420, EC 5.3.1.23). Catalysed by methylthioribose-1-phosphate isomerase: KPNIH27_06785.
- 2,3-Diketo-5-methylthiopentyl-1-phosphate <=> 1,2-Dihydroxy-5-(methylthio)pent-1-en-3-one. 2,3-Diketo-5-methylthiopentyl-1-phosphate + H2O <=> 1,2-Dihydroxy-5-(methylthio)pent-1-en-3-one + Orthophosphate (R07395, EC 3.1.3.77). Catalysed by enolase-phosphatase E1: KPNIH27_06875.
- 4-Methylthio-2-oxobutanoic acid <=> L-Methionine. 4-Methylthio-2-oxobutanoic acid + L-Glutamate <=> L-Methionine + 2-Oxoglutarate (R07396, EC 2.6.1.57). Catalysed by aromatic-amino-acid transaminase: KPNIH27_01485, KPNIH27_11290.
- Cobalt-factor III <=> Cobalt-precorrin 4. S-Adenosyl-L-methionine + Cobalt-factor III + Reduced acceptor <=> S-Adenosyl-L-homocysteine + Cobalt-precorrin 4 + Acceptor (R11580, EC 2.1.1.272). Catalysed by precorrin-3B C17-methyltransferase / cobalt-factor III methyltransferase: cbiH (KPNIH27_20615).
- Cobalt-precorrin 4 <=> Cobalt-precorrin 5A. Cobalt-precorrin 4 + S-Adenosyl-L-methionine <=> Cobalt-precorrin 5A + S-Adenosyl-L-homocysteine (R05810, EC 2.1.1.271). Catalysed by precorrin-4/cobalt-precorrin-4 C11-methyltransferase: cbiF (KPNIH27_20625).
- Cobalt-precorrin 5B <=> Cobalt-precorrin 6. Cobalt-precorrin 5B + S-Adenosyl-L-methionine <=> Cobalt-precorrin 6 + S-Adenosyl-L-homocysteine (R07773, EC 2.1.1.195). Catalysed by cobalt-precorrin-5B (C1)-methyltransferase: cbiD (KPNIH27_20640).
- Cobalt-precorrin 7 <=> Cobalt-precorrin 8. Cobalt-precorrin 7 + S-Adenosyl-L-methionine <=> Cobalt-precorrin 8 + S-Adenosyl-L-homocysteine (R07775, EC 2.1.1.289). Catalysed by cobalt-precorrin-7 (C5)-methyltransferase: KPNIH27_20635.
- Cobalt-precorrin 8 <=> Cobyrinate (R05814, EC 5.4.99.60). Catalysed by precorrin-8X/cobalt-precorrin-8 methylmutase: cbiC (KPNIH27_20645).
- 5'-Phosphoribosylglycinamide <=> 5'-Phosphoribosyl-N-formylglycinamide. 10-Formyltetrahydrofolate + 5'-Phosphoribosylglycinamide <=> Tetrahydrofolate + 5'-Phosphoribosyl-N-formylglycinamide (R04325, EC 2.1.2.2). Catalysed by phosphoribosylglycinamide formyltransferase 1: purN (KPNIH27_18640).
- 2-(Formamido)-N1-(5'-phosphoribosyl)acetamidine <=> Aminoimidazole ribotide. ATP + 2-(Formamido)-N1-(5'-phosphoribosyl)acetamidine <=> ADP + Orthophosphate + Aminoimidazole ribotide (R04208, EC 6.3.3.1). Catalysed by phosphoribosylformylglycinamidine cyclo-ligase: KPNIH27_18635.
- 5-Carboxyamino-1-(5-phospho-D-ribosyl)imidazole <=> 1-(5-Phospho-D-ribosyl)-5-amino-4-imidazolecarboxylate (R07405, EC 5.4.99.18). Catalysed by 5-(carboxyamino)imidazole ribonucleotide mutase: purE (KPNIH27_05985).
- 1-(5'-Phosphoribosyl)-5-amino-4-imidazolecarboxamide <=> 1-(5'-Phosphoribosyl)-5-formamido-4-imidazolecarboxamide. 10-Formyltetrahydrofolate + 1-(5'-Phosphoribosyl)-5-amino-4-imidazolecarboxamide <=> Tetrahydrofolate + 1-(5'-Phosphoribosyl)-5-formamido-4-imidazolecarboxamide (R04560, EC 2.1.2.3). Catalysed by phosphoribosylaminoimidazolecarboxamide formyltransferase / IMP cyclohydrolase: purH (KPNIH27_01250).
- 1-(5'-Phosphoribosyl)-5-formamido-4-imidazolecarboxamide <=> IMP. IMP + H2O <=> 1-(5'-Phosphoribosyl)-5-formamido-4-imidazolecarboxamide (R01127, EC 3.5.4.10). Catalysed by phosphoribosylaminoimidazolecarboxamide formyltransferase / IMP cyclohydrolase: purH.
- Pyruvate <=> (S)-2-Acetolactate. (S)-2-Acetolactate + CO2 <=> 2 Pyruvate (R00226, EC 2.2.1.6). Catalysed by acetolactate synthase II small subunit: ilvM.
- 5-Aminopentanoate <=> 5-Oxopentanoate. 5-Aminopentanoate + 2-Oxoglutarate <=> 5-Oxopentanoate + L-Glutamate (R02274, EC 2.6.1.48). Catalysed by 4-aminobutyrate aminotransferase / (S)-3-amino-2-methylpropionate transaminase / 5-aminovalerate transaminase: KPNIH27_04760.
